# De Novo Triacylglycerol Biosynthesis TG(20:2(11Z,14Z)/22:0/20:2(11Z,14Z)) (SMP0160351)

Organism: Bos taurus
Category: Metabolite Pathway / Metabolic
Propagated by homology from SMP0034750

## Description
A triglyceride (TG, triacylglycerol, TAG, or triacylglyceride) is an ester derived from glycerol and three fatty acids. Triglycerides are the main constituents of body fat in humans and other animals, as well as vegetable fat. They are also present in the blood to enable the bidirectional transference of adipose fat and blood glucose from the liver, and are a major component of human skin oils. (Wikipedia) De novo biosynthesis of triglycerides is also known as the phosphatidic acid pathway, and it is mainly associated with the liver and adipose tissue. All membrane-localized enzymes are coloured dark green in the image. First, dihydroxyacetone phosphate (or glycerone phosphate) from glycolysis is used by the cytosolic enzyme glycerol-3-phosphate dehydrogenase [NAD(+)] to synthesize sn-glycerol 3-phosphate. Second, the mitochondrial outer membrane enzyme glycerol-3-phosphate acyltransferase esterifies an acyl-group to the sn-1 position of sn-glycerol 3-phosphate to form 1-acyl-sn-glycerol 3-phosphate (lysophosphatidic acid or LPA). The next three steps are localized to the endoplasmic reticulum membrane. The enzyme 1-acyl-sn-glycerol-3-phosphate acyltransferase converts LPA into phosphatidic acid (1,2-diacyl-sn-glycerol 3-phosphate) by esterifying an acyl-group to the sn-2 position of the glycerol backbone. Next, magnesium-dependent phosphatidate phosphatase catalyzes the conversion of phosphatidic acid into diacylglycerol. Last, the enzyme diacylglycerol O-acyltransferase synthesizes triacylglycerol from diacylglycerol and a fatty acyl-CoA.

## Proteins
Glycerol-3-phosphate dehydrogenase [NAD(+)], cytoplasmic (GPD1, Q5EA88)

## Metabolites
Coenzyme A; DG(20:2(11Z,14Z)/22:0/0:0); Dihydroxyacetone phosphate; Docosanoyl-CoA; Eicosadienoyl-CoA; Glycerol 3-phosphate; Hydrogen Ion; LysoPA(20:2(11Z,14Z)/0:0); NAD; NADH; PA(20:2(11Z,14Z)/22:0); Phosphate; TG(20:2(11Z,14Z)/22:0/20:2(11Z,14Z)); Water

## Reactions among these elements
1. Dihydroxyacetone phosphate + NADH => Glycerol 3-phosphate + NAD; enzyme: Glycerol-3-phosphate dehydrogenase [NAD(+)], cytoplasmic (GPD1)
2. Eicosadienoyl-CoA + Glycerol 3-phosphate => Coenzyme A + LysoPA(20:2(11Z,14Z)/0:0); enzyme: Glycerol-3-phosphate acyltransferase (GNPAT)
3. LysoPA(20:2(11Z,14Z)/0:0) + Docosanoyl-CoA => Coenzyme A + PA(20:2(11Z,14Z)/22:0); enzyme: 1-Acyl-sn-glycerol-3-phosphate acyltransferase (AGPAT1)
4. PA(20:2(11Z,14Z)/22:0) + Water => DG(20:2(11Z,14Z)/22:0/0:0) + Phosphate; enzyme: Phosphatidate phosphatase
5. DG(20:2(11Z,14Z)/22:0/0:0) + Eicosadienoyl-CoA => TG(20:2(11Z,14Z)/22:0/20:2(11Z,14Z)) + Coenzyme A; enzyme: Diacylglycerol O-acyltransferase

## References
PMID 16305752, PMID 16276094, PMID 11860120, PMID 19393038, PMID 11827942, PMID 12077321